Aminoacyl-tRNA biosynthesis in Mycobacterium avium (strain 104)
Subsystem of Path2Models BMID000000140977, a genome-scale metabolic model of Mycobacterium avium (strain 104). It holds 26 reactions and 46 genes.
The model assigns no subsystems; reactions are grouped by the KEGG pathway of their KEGG reaction, so a group may be only a fragment of its pathway. Arrows are two-way because the pipeline did not curate directions.

1. selenophosphate:L-seryl-tRNASec selenium transferase, EC 2.9.1.1
   H(+) + phosphate + L-selenocysteinyl-tRNA(Sec) <-> selenophosphate + L-seryl-tRNA(Sec)  (intracellular)
   Genes: MAV_0418 or MetaCyc_GH3Y_418_MONOMER

2. L-serine:tRNASec ligase (AMP-forming), EC 6.1.1.11
   H(+) + ATP + L-serine + tRNA(Sec) <-> diphosphate(3-) + AMP + L-seryl-tRNA(Sec)  (intracellular)
   Genes: MAV_0194 or MetaCyc_GH3Y_193_MONOMER

3. L-Isoleucine:tRNA(Ile) ligase (AMP-forming), EC 6.1.1.5
   H(+) + diphosphate(3-) + AMP + L-isoleucyl-tRNA(Ile) <-> L-isoleucine zwitterion + ATP + tRNA(Ile)  (intracellular)
   Genes: MAV_3235 or MetaCyc_GH3Y_3235_MONOMER

4. L-Histidine:tRNA(His) ligase (AMP-forming), EC 6.1.1.21
   H(+) + diphosphate(3-) + AMP + L-histidyl-tRNA(His) <-> L-histidine zwitterion + ATP + tRNA(His)  (intracellular)
   Genes: MAV_3460 or MetaCyc_GH3Y_3460_MONOMER

5. L-Phenylalanine:tRNA(Ala) ligase (AMP-forming), EC 6.1.1.20
   H(+) + diphosphate(3-) + AMP + L-phenylalanyl-tRNA(Phe) <-> ATP + tRNA(Phe) + L-phenylalanine  (intracellular)
   Genes: MAV_3119 or MAV_3120 or MetaCyc_GH3Y_3119_MONOMER or MetaCyc_GH3Y_3120_MONOMER

6. L-Cysteine:tRNA(Cys) ligase (AMP-forming), EC 6.1.1.16
   H(+) + ATP + L-cysteine zwitterion + tRNA(Cys) <-> diphosphate(3-) + AMP + L-cysteinyl-tRNA(Cys)  (intracellular)
   Genes: MAV_0573 or MetaCyc_GH3Y_573_MONOMER or MetaCyc_GH3Y_2361_MONOMER

7. glycine:tRNA(Gly) ligase (AMP-forming), EC 6.1.1.14
   H(+) + diphosphate(3-) + AMP + glycyl-tRNA(Gly) <-> glycine + ATP + tRNA(Gly)  (intracellular)
   Genes: MAV_2038 or MetaCyc_GH3Y_2038_MONOMER

8. L-Aspartate:tRNA(Asp) ligase (AMP-forming), EC 6.1.1.12, 6.1.1.23
   ATP + L-aspartate(1-) + tRNA(Asp) <-> diphosphate(3-) + AMP + L-aspartyl-tRNA(Asn)  (intracellular)
   Genes: MAV_3447 or MetaCyc_GH3Y_3447_MONOMER

9. Asp-tRNA(Asn):L-glutamine amido-ligase (ADP-forming), EC 6.3.5.6
   H2O + ATP + L-glutamine zwitterion + L-aspartyl-tRNA(Asn) <-> 2 H(+) + ADP + L-glutamate + Asn-tRNA(Asn) + phosphate  (intracellular)
   Genes: MAV_3856 or MAV_3859 or MAV_3860

10. L-Asparagine:tRNA(Asn) ligase (AMP-forming), EC 6.1.1.22
   H(+) + diphosphate(3-) + AMP + Asn-tRNA(Asn) <-> L-asparagine zwitterion + ATP + tRNA(Asn)  (intracellular)

11. Glu-tRNA(Gln):L-glutamine amido-ligase(ADP-forming), EC 6.3.5.7
   H2O + ATP + L-glutamine zwitterion + L-glutamyl-tRNA(Glu) <-> 2 H(+) + ADP + L-glutamate + Gln-tRNA(Gln) + phosphate  (intracellular)
   Genes: MAV_3856 or MAV_3859 or MAV_3860 or MetaCyc_GH3Y_3856_MONOMER or MetaCyc_GH3Y_3859_MONOMER or MetaCyc_GH3Y_3860_MONOMER

12. L-Glutamine:tRNA(Gln) ligase (AMP-forming), EC 6.1.1.18
   H(+) + diphosphate(3-) + AMP + Gln-tRNA(Gln) <-> ATP + L-glutamine zwitterion + tRNA(Gln)  (intracellular)

13. L-Glutamate:tRNA(Gln) ligase (AMP-forming), EC 6.1.1.24
   H(+) + ATP + tRNA(Gln) + L-glutamate <-> diphosphate(3-) + AMP + L-glutamyl-tRNA(Glu)  (intracellular)

14. L-glutamate:tRNA(Glu) ligase (AMP-forming), EC 6.1.1.17, 6.1.1.24
   ATP + L-glutamate + tRNA(Glu) <-> diphosphate(3-) + AMP + L-glutamyl-tRNA(Glu)  (intracellular)

15. L-Serine:tRNA(Ser) ligase (AMP-forming), EC 6.1.1.11
   H(+) + diphosphate(3-) + AMP + L-seryl-tRNA(Ser) <-> ATP + L-serine + tRNA(Ser)  (intracellular)
   Genes: MAV_0194 or MetaCyc_GH3Y_193_MONOMER

16. L-Methionine:tRNAMet ligase (AMP-forming), EC 6.1.1.10
   H(+) + diphosphate(3-) + AMP + Met-tRNA(Met) <-> ATP + L-methionine zwitterion + tRNA(Met)  (intracellular)
   Genes: MAV_1145 or MetaCyc_GH3Y_1145_MONOMER

17. L-Valine:tRNAVal ligase (AMP-forming), EC 6.1.1.9
   H(+) + diphosphate(3-) + AMP + L-valyl-tRNA(Val) <-> L-valine zwitterion + ATP + tRNA(Val)  (intracellular)
   Genes: MAV_1724 or MetaCyc_GH3Y_1724_MONOMER

18. L-Alanine:tRNA(Ala) ligase (AMP-forming), EC 6.1.1.7
   H(+) + diphosphate(3-) + AMP + Ala-tRNA(Ala) <-> ATP + L-alanine zwitterion + tRNA(Ala)  (intracellular)
   Genes: MAV_3431 or MetaCyc_GH3Y_3431_MONOMER

19. L-Lysine:tRNALys ligase (AMP-forming), EC 6.1.1.6
   H(+) + ATP + L-lysinium(1+) + MNXM95609 <-> diphosphate(3-) + AMP + L-lysyl-tRNA(Lys)  (intracellular)
   Genes: MAV_0554 or MAV_3128 or MetaCyc_GH3Y_554_MONOMER or MetaCyc_GH3Y_3128_MONOMER

20. L-Leucine:tRNA(Leu) ligase (AMP-forming), EC 6.1.1.4
   H(+) + diphosphate(3-) + AMP + Leu-tRNA(Leu) <-> L-leucine zwitterion + ATP + tRNA(Leu)  (intracellular)
   Genes: MAV_0055 or MetaCyc_GH3Y_55_MONOMER

21. L-Threonine:tRNA(Thr) ligase (AMP-forming), EC 6.1.1.3
   H(+) + diphosphate(3-) + AMP + L-threonyl-tRNA(Thr) <-> L-threonine zwitterion + ATP + tRNA(Thr)  (intracellular)
   Genes: MAV_3490 or MetaCyc_GH3Y_3490_MONOMER

22. L-Tryptophan -tRNA(Trp) ligase (AMP-forming), EC 6.1.1.2
   H(+) + diphosphate(3-) + AMP + L-tryptophyl-tRNA(Trp) <-> ATP + tRNA(Trp) + L-tryptophan zwitterion  (intracellular)
   Genes: MAV_4310 or MetaCyc_GH3Y_4310_MONOMER

23. L-Tyrosine:tRNA(Tyr) ligase (AMP-forming), EC 6.1.1.1
   H(+) + diphosphate(3-) + AMP + L-tyrosyl-tRNA(Tyr) <-> ATP + L-tyrosine zwitterion + tRNA(Tyr)  (intracellular)
   Genes: MAV_3082 or MetaCyc_GH3Y_3082_MONOMER

24. L-proline:tRNA(Pro) ligase (AMP-forming), EC 6.1.1.15
   H(+) + diphosphate(3-) + AMP + L-prolyl-tRNA(Pro) <-> L-proline + ATP + tRNA(Pro)  (intracellular)
   Genes: MAV_3700 or MetaCyc_GH3Y_3700_MONOMER

25. L-Arginine:tRNA(Arg) ligase (AMP-forming), EC 6.1.1.19
   2 H(+) + diphosphate(3-) + AMP + Arg-tRNA(Arg) <-> ATP + L-argininium(1+) + tRNA(Arg)  (intracellular)

26. 10-Formyltetrahydrofolate:L-methionyl-tRNA N-formyltransferase, EC 2.1.2.9
   (6S)-5,6,7,8-tetrahydrofolate + N-formylmethionyl-tRNA(fMet) <-> 10-formyltetrahydrofolate(2-) + Met-tRNA(Met)  (intracellular)
   Genes: MAV_3372

Genes: MAV_0418, MetaCyc_GH3Y_418_MONOMER, MAV_3372, MAV_3235, MetaCyc_GH3Y_3235_MONOMER, MAV_3460, MetaCyc_GH3Y_3460_MONOMER, MAV_3119, MAV_3120, MetaCyc_GH3Y_3119_MONOMER, MetaCyc_GH3Y_3120_MONOMER, MAV_0573, MetaCyc_GH3Y_573_MONOMER, MetaCyc_GH3Y_2361_MONOMER, MAV_2038, MetaCyc_GH3Y_2038_MONOMER, MAV_3447, MetaCyc_GH3Y_3447_MONOMER, MAV_0194, MetaCyc_GH3Y_193_MONOMER, MAV_1145, MetaCyc_GH3Y_1145_MONOMER, MAV_1724, MetaCyc_GH3Y_1724_MONOMER, MAV_3431, MetaCyc_GH3Y_3431_MONOMER, MAV_0554, MAV_3128, MetaCyc_GH3Y_554_MONOMER, MetaCyc_GH3Y_3128_MONOMER, MAV_0055, MetaCyc_GH3Y_55_MONOMER, MAV_3490, MetaCyc_GH3Y_3490_MONOMER, MAV_4310, MetaCyc_GH3Y_4310_MONOMER, MAV_3082, MetaCyc_GH3Y_3082_MONOMER, MAV_3700, MetaCyc_GH3Y_3700_MONOMER, MAV_3856, MAV_3859, MAV_3860, MetaCyc_GH3Y_3856_MONOMER, MetaCyc_GH3Y_3859_MONOMER, MetaCyc_GH3Y_3860_MONOMER